Tetrahydrobiopterin metabolism in Streptococcus mutans S1B
Subsystem of AGORA2 Streptococcus mutans S1B, a genome-scale metabolic model of Streptococcus mutans S1B, version 2.01. It holds 4 reactions and 4 genes.

1. 6, 7-Dihydropteridine Reductase, EC 1.5.1.34
   6,7-dihydrobiopterin + proton + Nicotinamide adenine dinucleotide - reduced → Nicotinamide adenine dinucleotide + 5,6,7,8-tetrahydrobiopterin  (cytosol)
   Genes: SMU102_RS08565 or SMU102_RS02825

2. GTP Cyclohydrolase I, EC 3.5.4.16
   GTP + Water → 7,8-dihydroneopterin 3-triphosphate(4-) + Formate + proton  (cytosol)
   Genes: 857105.3.540_1.peg

3. 6-Pyruvoyltetrahydropterin Synthase, EC 4.2.3.12
   7,8-dihydroneopterin 3-triphosphate(4-) → 6-pyruvoyl-5,6,7,8-tetrahydropterin + triphosphate(5-)  (cytosol)
   Genes: WP_002265145.1

4. NADPH:6, 7-Dihydropteridine Oxidoreductase Ec:1.5.1.34
   6,7-dihydrobiopterin + proton + Nicotinamide adenine dinucleotide phosphate - reduced → Nicotinamide adenine dinucleotide phosphate + 5,6,7,8-tetrahydrobiopterin  (cytosol)
   Genes: SMU102_RS02825 or SMU102_RS08565

Genes: SMU102_RS08565, SMU102_RS02825, 857105.3.540_1.peg, WP_002265145.1